AGORA2 Bifidobacterium animalis subsp animalis ATCC 25527: Nucleotide salvage pathway
Organism: Bifidobacterium animalis subsp animalis ATCC 25527
4 reactions and 5 genes.

1. Adenine Phosphoribosyltransferase, EC 2.4.2.7, 2.4.2.8
   Adenine + 5-Phospho-alpha-D-ribose 1-diphosphate -> AMP + Diphosphate  (cytosol)
   Genes: BANAN_RS04075 or WP_014697659.1

2. Guanine Phosphoribosyltransferase, EC 2.4.2.22, 2.4.2.7, 2.4.2.8
   Guanine + 5-Phospho-alpha-D-ribose 1-diphosphate -> GMP + Diphosphate  (cytosol)
   Genes: BANAN_RS02570

3. Hypoxanthine Phosphoribosyltransferase (Hypoxanthine), EC 2.4.2.8
   Hypoxanthine + 5-Phospho-alpha-D-ribose 1-diphosphate -> IMP + Diphosphate  (cytosol)
   Genes: BANAN_RS02570

4. uracil phosphoribosyltransferase, EC 2.4.2.9
   5-Phospho-alpha-D-ribose 1-diphosphate + uracil -> Diphosphate + UMP  (cytosol)
   Genes: (WP_014697138.1 or BANAN_RS01035) and unknown gene

Genes: BANAN_RS04075, WP_014697659.1, BANAN_RS02570, WP_014697138.1, BANAN_RS01035